Phosphotransferase system (PTS) - Vreelandella neptunia MSP3
KEGG pathway half02060
Organism: Vreelandella neptunia MSP3 (Prokaryotes > Bacteria > other Gammaproteobacteria > Vreelandella)
Projected from a reference pathway through KEGG orthologs, so not all of it need apply to this organism.
Only part of this genome's gene assignments is listed here.
Class: Environmental Information Processing > Membrane transport

[Interactions and regulation (reference wiring, genes placed by orthology)]
pfkB is linked to beta-D-Fructose 1,6-bisphosphate (relation type not given).

[Genes]
pfkB (QEN58_11610): 1-phosphofructokinase [K00882; EC 2.7.1.56]
ptsP (QEN58_06405): phosphotransferase system, enzyme I, PtsP [K08484; EC 2.7.3.9]
ptsP (QEN58_11605): multiphosphoryl transfer protein [K23993; EC 2.7.3.9, 2.7.1.202]
